Organism: Rattus norvegicus
Category: Metabolic

Summary
A triglyceride (TG, triacylglycerol, TAG, or triacylglyceride) is an ester derived from glycerol and three fatty acids. Triglycerides are the main constituents of body fat in humans and other animals, as well as vegetable fat. They are also present in the blood to enable the bidirectional transference of adipose fat and blood glucose from the liver, and are a major component of human skin oils (Wikipedia). De novo biosynthesis of triglycerides is also known as the phosphatidic acid pathway, and it is mainly associated with the liver and adipose tissue. All membrane-localized enzymes are coloured dark green in the image. First, dihydroxyacetone phosphate (or glycerone phosphate) from glycolysis is used by the cytosolic enzyme glycerol-3-phosphate dehydrogenase [NAD(+)] to synthesize sn-glycerol 3-phosphate. Second, the mitochondrial outer membrane enzyme glycerol-3-phosphate acyltransferase esterifies an acyl-group to the sn-1 position of sn-glycerol 3-phosphate to form 1-acyl-sn-glycerol 3-phosphate (lysophosphatidic acid or LPA). The next three steps are localized to the endoplasmic reticulum membrane. The enzyme 1-acyl-sn-glycerol-3-phosphate acyltransferase converts LPA into phosphatidic acid (1,2-diacyl-sn-glycerol 3-phosphate) by esterifying an acyl-group to the sn-2 position of the glycerol backbone. Next, magnesium-dependent phosphatidate phosphatase catalyzes the conversion of phosphatidic acid into diacylglycerol. Last, the enzyme diacylglycerol O-acyltransferase synthesizes triacylglycerol from diacylglycerol and a fatty acyl-CoA.

Reactions and transport
1. NADH + Dihydroxyacetone phosphate + Hydrogen Ion => NAD + Glycerol 3-phosphate; catalysed by Glycerol-3-phosphate dehydrogenase [NAD(+)], cytoplasmic (Gpd1l)
2. Palmitoleyl-CoA + Glycerol 3-phosphate => Coenzyme A + LPA(16:1(9Z)/0:0); catalysed by Glycerol-3-phosphate acyltransferase 2, mitochondrial (Gpat2)
3. Transport: LPA(16:1(9Z)/0:0) [Mitochondrial Outer Membrane] => LPA(16:1(9Z)/0:0) [Endoplasmic Reticulum Membrane]
4. LPA(16:1(9Z)/0:0) + Oleoyl-CoA => Coenzyme A + PA(16:1(9Z)/18:1(9Z)); catalysed by 1-acylglycerol-3-phosphate O-acyltransferase 1
5. PA(16:1(9Z)/18:1(9Z)) + Water => DG(16:1(9Z)/18:1(9Z)/0:0) + Phosphate; catalysed by Lipin 2
6. Eicosapentaenoyl-CoA + DG(16:1(9Z)/18:1(9Z)/0:0) => Coenzyme A + TG(16:1(9Z)/18:1(9Z)/20:5(5Z,8Z,11Z,14Z,17Z)); catalysed by Diacylglycerol O-acyltransferase (Dgat1)

Linked pathways
Glycolysis via Dihydroxyacetone phosphate

Proteins
Glycerol-3-phosphate dehydrogenase [NAD(+)] (Gpd1l, D3ZAP9); Glycerol-3-phosphate acyltransferase 2, mitochondrial (Gpat2, D3ZI76); 1-acylglycerol-3-phosphate O-acyltransferase 1; Lipin 2; Diacylglycerol O-acyltransferase 1 (Dgat1, Q9ERM3)

Metabolites
Coenzyme A; DG(16:1(9Z)/18:1(9Z)/0:0); Dihydroxyacetone phosphate; Eicosapentaenoyl-CoA; Glycerol 3-phosphate; Hydrogen Ion; LPA(16:1(9Z)/0:0); NAD; NADH; Oleoyl-CoA; PA(16:1(9Z)/18:1(9Z)); Palmitoleyl-CoA; Phosphate; TG(16:1(9Z)/18:1(9Z)/20:5(5Z,8Z,11Z,14Z,17Z)); Water

Pathway: De Novo Triacylglycerol Biosynthesis TG(16:1(9Z)/18:1(9Z)/20:5(5Z,8Z,11Z,14Z,17Z)) (SMP0089569, PW090589)